Valine, leucine and isoleucine degradation in Centipeda flueggei ATCC 43531
Subsystem of 638302.3 (emmamglass/ProbioticsAndWomensHealth), a genome-scale metabolic model of Centipeda flueggei ATCC 43531. It holds 13 reactions and 9 genes.
The model file names no subsystems; reactions are grouped by the subsystem or pathway that their identifiers have in BiGG, VMH, KEGG or MetaCyc, so a group may be only a fragment of its pathway.
The model names genes by KEGG entries, such as sele:ADJ74_08625. These are probably homologs, not this organism's own genes.

reaction | equation | compartment | EC | gene rule | PMID
3-Hydroxy-2-methylpropanoate:NAD+ oxidoreductase | NAD + (2R)-3-hydroxy-2-methylpropanoate ⇌ NADH + H+ + (2S)-2-methyl-3-oxopropanoate | cytosol | 1.1.1.31, 1.1.1.35 | sele:ADJ74_08625 | -
Propionyl-Coa Carboxylase | Propionyl-CoA + ATP + H2CO3 → D-methylmalonyl-CoA + ADP + Phosphate + H+ | cytosol | 6.4.1.3 | hdl:HALDL1_12630 | -
Methylmalonyl-Coa Epimerase | L-methylmalonyl-CoA ⇌ D-methylmalonyl-CoA | cytosol | 5.1.99.1 | sele:ADJ74_02490 | -
Valine Transaminase | L-Valine + 2-Oxoglutarate ⇌ 3-Methyl-2-oxobutanoate + L-Glutamate | cytosol | 2.6.1.42, 2.6.1.6 | selo:AXE86_08190 | -
Isoleucine Transaminase | L-Isoleucine + 2-Oxoglutarate ⇌ 3MOP + L-Glutamate | cytosol | 2.6.1.42 | selo:AXE86_08190 | -
BRANCHED-CHAINAMINOTRANSFERLEU-RXN | L-Leucine + 2-Oxoglutarate ⇌ 4MOP + L-Glutamate | cytosol | 2.6.1.42, 2.6.1.6, 2.6.1.67 | selo:AXE86_08190 | -
3-methyl-2-oxobutanoate dehydrogenase, 4-Methyl-2-oxopentanoate transforming | TPP + H+ + 4MOP ⇌ 3-Methyl-1-hydroxybutyl-TPP + CO2 | cytosol | 1.2.4.4 | sta:STHERM_c19760 | -
3-methyl-2-oxobutanoate dehydrogenase, 3-Methyl-2-oxopentanoate transforming | TPP + H+ + 3MOP ⇌ 2-Methyl-1-hydroxybutyl-TPP + CO2 | cytosol | 1.2.4.4 | sta:STHERM_c19760 | -
3-methyl-2-oxobutanoate dehydrogenase | TPP + H+ + 3-Methyl-2-oxobutanoate ⇌ CO2 + 2-Methyl-1-hydroxypropyl-TPP | cytosol | 1.2.4.4 | sta:STHERM_c19760 | -
3-methyl-2-oxobutanoate dehydrogenase, 2-Methyl-1-hydroxypropyl-ThPP transforming | 2-Methyl-1-hydroxypropyl-TPP + Lipoamide ⇌ TPP + S-(2-Methylpropionyl)-dihydrolipoamide | cytosol | 1.2.4.4 | sta:STHERM_c19760 | -
(R)-Methylmalonyl-Coa Coa-Carbonylmutase | L-methylmalonyl-CoA ⇌ Succinyl-CoA | cytosol | 5.4.99.2 | sele:ADJ74_02505 or sele:ADJ74_02500 or sele:ADJ74_02805 or selo:AXE86_07475 | -
(S)-3-Hydroxy-3-methylglutaryl-CoA hydro-lyase | HMG-CoA ⇌ 3-Methylglutaconyl-CoA + H2O | cytosol | 4.2.1.18 | - | -
3-Methylbutanoyl-CoA:(acceptor) 2,3-oxidoreductase | FAD + Isovaleryl-CoA ⇌ Dimethylacryloyl-CoA + FADH2 | cytosol | 1.3.8.4, 1.3.99.10, 1.3.99.3 | - | -